Proteasome - Cutibacterium acnes C1
KEGG pathway pacc03050
Organism: Cutibacterium acnes C1 (Prokaryotes > Bacteria > Actinomycetota > Cutibacterium)
Genes are placed on KEGG's reference pathway by orthology. The organism may not use every step.
Class: Genetic Information Processing > Folding, sorting and degradation

## Genes
PAC1_06305: proteasome subunit alpha [K03432; EC 3.4.25.1]
PAC1_06300: proteasome subunit beta [K03433; EC 3.4.25.1]
